Methylglyoxal Metabolism in Ruegeria pomeroyi
Subsystem of Silicibacter_pomeroyi_DSS-3_SEED_model (yw595/SEED), a genome-scale metabolic model of Ruegeria pomeroyi. It holds 3 reactions and 3 genes.

1. (R)-S-Lactoylglutathione methylglyoxal-lyase (isomerizing) (rxn01834), EC 4.4.1.5
   (R)-S-Lactoylglutathione <-> GSH + 2-Oxopropanal  (cytosol)
   Genes: peg.1682

2. S-(2-Hydroxyacyl)glutathione hydrolase (rxn01274), EC 3.1.2.6
   H2O + (R)-S-Lactoylglutathione -> GSH + H+ + D-Lactate  (cytosol)
   Genes: peg.3539

3. Glycerone-phosphate phospho-lyase (rxn00748), EC 4.2.3.3
   Glycerone-phosphate -> Phosphate + H+ + 2-Oxopropanal  (cytosol)
   Genes: peg.129

Genes: peg.1682, peg.3539, peg.129